A KEGG organism pathway
Organism: Halohasta litchfieldiae (Prokaryotes > Archaea > Methanobacteriota > Halohasta)
Genes are placed on KEGG's reference pathway by orthology. The organism may not use every step.
Only part of this genome's gene assignments is listed here.

[Reactions]
Catechol => 2-Hydroxymuconate semialdehyde. Catechol + Oxygen <=> 2-Hydroxymuconate semialdehyde (R00816, EC 1.13.11.2). Catalysed by catechol 2,3-dioxygenase: halTADL_0548.
4-Methylcatechol => 2-Hydroxy-5-methyl-cis,cis-muconic semialdehyde. 4-Methylcatechol + Oxygen <=> 2-Hydroxy-5-methyl-cis,cis-muconic semialdehyde (R05295, EC 1.13.11.2). Catalysed by catechol 2,3-dioxygenase: halTADL_0548.
2,3-Dihydroxytoluene => 2-Hydroxy-6-keto-2,4-heptadienoate. 2,3-Dihydroxytoluene + Oxygen <=> 2-Hydroxy-6-keto-2,4-heptadienoate (R04089, EC 1.13.11.2). Catalysed by catechol 2,3-dioxygenase: halTADL_0548.
3-Vinylcatechol => 2-Hydroxy-6-oxoocta-2,4,7-trienoate. 3-Vinylcatechol + Oxygen <=> 2-Hydroxy-6-oxoocta-2,4,7-trienoate (R05404, EC 1.13.11.2). Catalysed by catechol 2,3-dioxygenase: halTADL_0548.
1-Hydroxymethylnaphthalene => 1-Naphthaldehyde. 1-Hydroxymethylnaphthalene + NAD+ <=> 1-Naphthaldehyde + NADH + H+ (R06917, EC 1.1.1.1). Catalysed by alcohol dehydrogenase, propanol-preferring: halTADL_2369.
(2-Naphthyl)methanol => 2-Naphthaldehyde. (2-Naphthyl)methanol + NAD+ <=> 2-Naphthaldehyde + NADH + H+ (R06927, EC 1.1.1.1). Catalysed by alcohol dehydrogenase, propanol-preferring: halTADL_2369.

Name of this pathway: Degradation of aromatic compounds - Halohasta litchfieldiae
KEGG pathway hae01220
Class: Pathway map
